# Cardiolipin Biosynthesis CL(15:0/18:0/i-19:0/a-21:0) (PW305540)

Organism: Mus musculus
Category: Metabolic
Propagated by homology from PW223565

## Reactions among these elements
1. Dihydroxyacetone phosphate + NADH => Glycerol 3-phosphate + NAD; enzyme: Glycerol-3-phosphate dehydrogenase [NAD(+)], cytoplasmic (Gpd1)
2. CDP-DG(15:0/15:0) + Glycerol 3-phosphate => PGP(15:0/15:0) + Cytidine monophosphate; enzyme: CDP-diacylglycerol--glycerol-3-phosphate 3-phosphatidyltransferase, mitochondrial

## Proteins
Glycerol-3-phosphate dehydrogenase [NAD(+)], cytoplasmic (Gpd1, P13707); Glycerol-3-phosphate dehydrogenase [NAD(+)], cytoplasmic (Gpd1, Q5DTS5); 1-Acyl-sn-glycerol-3-phosphate acyltransferase epsilon (Agpat5, Q9D1E8); 1-acyl-sn-glycerol-3-phosphate acyltransferase epsilon (Agpat5, Q8CGN6); Phosphatidate cytidylyltransferase 2 (Cds2, Q99L43); Phosphatidate cytidylyltransferase 2 (Cds2, Q6NSU1); CDP-diacylglycerol--glycerol-3-phosphate 3-phosphatidyltransferase, mitochondrial (Pgs1, Q8BHF7); CDP-diacylglycerol--glycerol-3-phosphate 3-phosphatidyltransferase, mitochondrial (Pgs1, Q8R4R7); Phosphatidylglycerophosphatase and protein-tyrosine phosphatase 1 (Ptpmt1, Q66GT5); Phosphatidylglycerophosphatase and protein-tyrosine phosphatase 1 (Ptpmt1, Q9D622); Glycerol-3-phosphate acyltransferase; Cardiolipin synthase

## Genes in the diagram
Gpam, Crls1

## Metabolites
CDP-DG(15:0/15:0); Coenzyme A; Cytidine monophosphate; Cytidine triphosphate; Dihydroxyacetone phosphate; Glycerol 3-phosphate; Hydrogen Ion; LysoPA(15:0/0:0); NAD; NADH; Oleoyl-CoA; PA(15:0/15:0); PG(16:0/16:0); PGP(15:0/15:0); Phosphate; Pyrophosphate; Tetradecanoyl-CoA ; Water

## Description
Cardiolipin (CL) is an important component of the inner mitochondrial membrane where it constitutes about 20% of the total lipid composition. It is essential for the optimal function of numerous enzymes that are involved in mitochondrial energy metabolism (Wikipedia). Cardiolipin biosynthesis occurs mainly in the mitochondria, but there also exists an alternative synthesis route for CDP-diacylglycerol that takes place in the endoplasmic reticulum. This second route may supplement this pathway. All membrane-localized enzymes are coloured dark green in the image. First, dihydroxyacetone phosphate (or glycerone phosphate) from glycolysis is used by the cytosolic enzyme glycerol-3-phosphate dehydrogenase [NAD(+)] to synthesize sn-glycerol 3-phosphate. Second, the mitochondrial outer membrane enzyme glycerol-3-phosphate acyltransferase esterifies an acyl-group to the sn-1 position of sn-glycerol 3-phosphate to form 1-acyl-sn-glycerol 3-phosphate (lysophosphatidic acid or LPA). Third, the enzyme 1-acyl-sn-glycerol-3-phosphate acyltransferase converts LPA into phosphatidic acid (PA or 1,2-diacyl-sn-glycerol 3-phosphate) by esterifying an acyl-group to the sn-2 position of the glycerol backbone. PA is then transferred to the inner mitochondrial membrane to continue cardiolipin synthesis. Fourth, magnesium-dependent phosphatidate cytidylyltransferase catalyzes the conversion of PA into CDP-diacylglycerol. Fifth, CDP-diacylglycerol--glycerol-3-phosphate 3-phosphatidyltransferase synthesizes phosphatidylglycerophosphate (PGP). Sixth, phosphatidylglycerophosphatase and protein-tyrosine phosphatase dephosphorylates PGP to form phosphatidylglycerol (PG). Last, cardiolipin synthase catalyzes the synthesis of cardiolipin by transferring a phosphatidyl group from a second CDP-diacylglycerol to PG. It requires a divalent metal cation cofactor.